One subsystem of AGORA2 Escherichia coli O157 H7 str 2149, a genome-scale metabolic model of Escherichia coli O157 H7 str 2149, version 2.01: 126 reactions and 10 genes.

1. 2-methylpropionyl-ACPmalonyl-[acyl-carrier-protein] C-acyltransferase (decarboxylating), EC 2.3.1.41
   2-methylpropionyl-ACP,isobutyryl-ACP + H+ + Malonyl-[acyl-carrier protein] → 4-methyl-3-oxo-pentanoyl-ACP + acyl carrier protein + CO2  (cytosol)
   Genes: A4C44_RS16860 and (A4C44_RS17785 or A4C44_RS16840)
   MetaNetX MNXR47568

2. 4-methyl-3-oxo-pentanoyl-ACPNADP+ oxidoreductase, EC 1.1.1.100
   4-methyl-3-oxo-pentanoyl-ACP + H+ + NADPH ⇌ 4-methyl-3-hydroxy-pentanoyl-ACP + NADP+  (cytosol)
   Genes: A4C44_RS17805 or A4C44_RS16850
   MetaNetX MNXR27684

3. 3-methylbutanoyl-ACPmalonyl-[acyl-carrier-protein] C-acyltransferase (decarboxylating), EC 2.3.1.41
   3-methylbutanoyl-ACP,isovaleryl-ACP + H+ + Malonyl-[acyl-carrier protein] → 5-methyl-3-oxo-hexanoyl-ACP + acyl carrier protein + CO2  (cytosol)
   Genes: A4C44_RS16860 and (A4C44_RS17785 or A4C44_RS16840)
   MetaNetX MNXR47561

4. 5-methyl-3-oxo-hexanoyl-ACPNADP+ oxidoreductase, EC 1.1.1.100
   5-methyl-3-oxo-hexanoyl-ACP + H+ + NADPH ⇌ 5-methyl-3-hydroxy-hexanoyl-ACP + NADP+  (cytosol)
   Genes: A4C44_RS17805 or A4C44_RS16850
   MetaNetX MNXR27659

5. 5-methyl-3-hydroxy-hexanoyl-ACP hydro-lyase, EC 4.2.1.59
   5-methyl-3-hydroxy-hexanoyl-ACP → 5-methyl-trans-hex-2-enoyl-ACP + H2O  (cytosol)
   MetaNetX MNXR27660

6. 5-methyl-trans-hex-2-enoyl-ACPNAD+ oxidoreductase (A-specific), EC 1.3.1.9
   5-methyl-trans-hex-2-enoyl-ACP + H+ + NADH → 5-methyl-hexanoyl-ACP + NAD+  (cytosol)
   Genes: A4C44_RS14770
   MetaNetX MNXR27713

7. 5-methyl-hexanoyl-ACPmalonyl-[acyl-carrier-protein] C-acyltransferase (decarboxylating), EC 2.3.1.41
   5-methyl-hexanoyl-ACP + H+ + Malonyl-[acyl-carrier protein] → 7-methyl-3-oxo-octanoyl-ACP + acyl carrier protein + CO2  (cytosol)
   Genes: (A4C44_RS17785 or A4C44_RS16840) and A4C44_RS16860
   MetaNetX MNXR47562

8. 7-methyl-3-oxo-octanoyl-ACPNADP+ oxidoreductase, EC 1.1.1.100
   7-methyl-3-oxo-octanoyl-ACP + H+ + NADPH ⇌ 7-methyl-3-hydroxy-octanoyl-ACP + NADP+  (cytosol)
   Genes: A4C44_RS17805 or A4C44_RS16850
   MetaNetX MNXR27663

9. 7-methyl-3-hydroxy-octanoyl-ACP hydro-lyase, EC 4.2.1.59
   7-methyl-3-hydroxy-octanoyl-ACP → 7-methyl-trans-oct-2-enoyl-ACP + H2O  (cytosol)
   MetaNetX MNXR27664

10. 7-methyl-trans-oct-2-enoyl-ACPNAD+ oxidoreductase (A-specific), EC 1.3.1.9
   7-methyl-trans-oct-2-enoyl-ACP + H+ + NADH → 7-methyl-octanoyl-ACP + NAD+  (cytosol)
   Genes: A4C44_RS14770
   MetaNetX MNXR27714

11. 7-methyl-octanoyl-ACPmalonyl-[acyl-carrier-protein] C-acyltransferase (decarboxylating), EC 2.3.1.41
   7-methyl-octanoyl-ACP + H+ + Malonyl-[acyl-carrier protein] → 9-methyl-3-oxo-decanoyl-ACP + acyl carrier protein + CO2  (cytosol)
   Genes: A4C44_RS16860 and (A4C44_RS16840 or A4C44_RS17785)
   MetaNetX MNXR47563

12. 9-methyl-3-oxo-decanoyl-ACPNADP+ oxidoreductase, EC 1.1.1.100
   9-methyl-3-oxo-decanoyl-ACP + H+ + NADPH ⇌ 9-methyl-3-hydroxy-decanoyl-ACP + NADP+  (cytosol)
   Genes: A4C44_RS16850 or A4C44_RS17805
   MetaNetX MNXR27667

13. 9-methyl-3-hydroxy-decanoyl-ACP hydro-lyase, EC 4.2.1.59
   9-methyl-3-hydroxy-decanoyl-ACP → 9-methyl-trans-dec-2-enoyl-ACP + H2O  (cytosol)
   MetaNetX MNXR27668

14. 9-methyl-trans-dec-2-enoyl-ACPNAD+ oxidoreductase (A-specific), EC 1.3.1.9
   9-methyl-trans-dec-2-enoyl-ACP + H+ + NADH → 9-methyl-decanoyl-ACP + NAD+  (cytosol)
   Genes: A4C44_RS14770
   MetaNetX MNXR27715

15. 9-methyl-decanoyl-ACPmalonyl-[acyl-carrier-protein] C-acyltransferase (decarboxylating), EC 2.3.1.41
   9-methyl-decanoyl-ACP + H+ + Malonyl-[acyl-carrier protein] → 11-methyl-3-oxo-dodecanoyl-ACP + acyl carrier protein + CO2  (cytosol)
   Genes: A4C44_RS16860 and (A4C44_RS16840 or A4C44_RS17785)
   MetaNetX MNXR47564

16. 11-methyl-3-oxo-dodecanoyl-ACPNADP+ oxidoreductase, EC 1.1.1.100
   11-methyl-3-oxo-dodecanoyl-ACP + H+ + NADPH ⇌ 11-methyl-3-hydroxy-dodecanoyl-ACP + NADP+  (cytosol)
   Genes: A4C44_RS16850 or A4C44_RS17805
   MetaNetX MNXR27671

17. 11-methyl-3-hydroxy-dodecanoyl-ACP hydro-lyase, EC 4.2.1.59
   11-methyl-3-hydroxy-dodecanoyl-ACP → 11-methyl-trans-dodec-2-enoyl-ACP + H2O  (cytosol)
   MetaNetX MNXR27672

18. 11-methyl-trans-dodec-2-enoyl-ACPNAD+ oxidoreductase (A-specific), EC 1.3.1.9
   11-methyl-trans-dodec-2-enoyl-ACP + H+ + NADH → 11-methyl-dodecanoyl-ACP + NAD+  (cytosol)
   Genes: A4C44_RS14770
   MetaNetX MNXR27716

19. 11-methyl-dodecanoyl-ACPmalonyl-[acyl-carrier-protein] C-acyltransferase (decarboxylating), EC 2.3.1.41
   11-methyl-dodecanoyl-ACP + H+ + Malonyl-[acyl-carrier protein] → 13-methyl-3-oxo-tetra-decanoyl-ACP + acyl carrier protein + CO2  (cytosol)
   Genes: (A4C44_RS17785 or A4C44_RS16840) and A4C44_RS16860
   MetaNetX MNXR47565

20. 13-methyl-3-oxo-tetra-decanoyl-ACPNADP+ oxidoreductase, EC 1.1.1.100
   13-methyl-3-oxo-tetra-decanoyl-ACP + H+ + NADPH ⇌ 13-methyl-3-hydroxy-tetra-decanoyl-ACP + NADP+  (cytosol)
   Genes: A4C44_RS16850 or A4C44_RS17805
   MetaNetX MNXR27675

21. 13-methyl-3-hydroxy-tetra-decanoyl-ACP hydro-lyase, EC 4.2.1.59
   13-methyl-3-hydroxy-tetra-decanoyl-ACP → 13-methyl-trans-tetra-dec-2-enoyl-ACP + H2O  (cytosol)
   MetaNetX MNXR27676

22. 13-methyl-trans-tetra-dec-2-enoyl-ACPNAD+ oxidoreductase (A-specific), EC 1.3.1.9
   13-methyl-trans-tetra-dec-2-enoyl-ACP + H+ + NADH → 13-methyl-tetra-decanoyl-ACP + NAD+  (cytosol)
   Genes: A4C44_RS14770
   MetaNetX MNXR27717

23. 13-methyl-tetra-decanoyl-ACPmalonyl-[acyl-carrier-protein] C-acyltransferase (decarboxylating), EC 2.3.1.41
   13-methyl-tetra-decanoyl-ACP + H+ + Malonyl-[acyl-carrier protein] → 15-methyl-3-oxo-hexa-decanoyl-ACP + acyl carrier protein + CO2  (cytosol)
   Genes: A4C44_RS16860 and (A4C44_RS16840 or A4C44_RS17785)
   MetaNetX MNXR47566

24. 15-methyl-3-oxo-hexa-decanoyl-ACPNADP+ oxidoreductase, EC 1.1.1.100
   15-methyl-3-oxo-hexa-decanoyl-ACP + H+ + NADPH ⇌ 15-methyl-3-hydroxy-hexa-decanoyl-ACP + NADP+  (cytosol)
   Genes: A4C44_RS17805 or A4C44_RS16850
   MetaNetX MNXR27679

25. 15-methyl-3-hydroxy-hexa-decanoyl-ACP hydro-lyase, EC 4.2.1.59
   15-methyl-3-hydroxy-hexa-decanoyl-ACP → 15-methyl-trans-hexa-dec-2-enoyl-ACP + H2O  (cytosol)
   MetaNetX MNXR27680

26. 15-methyl-trans-hexa-dec-2-enoyl-ACPNAD+ oxidoreductase (A-specific), EC 1.3.1.9
   15-methyl-trans-hexa-dec-2-enoyl-ACP + H+ + NADH → 15-methyl-hexa-decanoyl-ACP + NAD+  (cytosol)
   Genes: A4C44_RS14770
   MetaNetX MNXR27718

27. 4-methyl-3-oxo-hexanoyl-ACPmalonyl-[acyl-carrier-protein] C-acyltransferase (decarboxylating), EC 2.3.1.41
   2-methylbutanoyl-ACP,2-methylbutyryl-ACP + H+ + Malonyl-[acyl-carrier protein] → 4-methyl-3-oxo-hexanoyl-ACP + acyl carrier protein + CO2  (cytosol)
   Genes: A4C44_RS16860 and (A4C44_RS16840 or A4C44_RS17785)
   MetaNetX MNXR47554

28. 4-methyl-3-oxo-hexanoyl-ACPNADP+ oxidoreductase, EC 1.1.1.100
   4-methyl-3-oxo-hexanoyl-ACP + H+ + NADPH ⇌ 4-methyl-3-hydroxy-hexanoyl-ACP + NADP+  (cytosol)
   Genes: A4C44_RS17805 or A4C44_RS16850
   MetaNetX MNXR27634

29. 4-methyl-3-hydroxy-hexanoyl-ACP hydro-lyase, EC 4.2.1.59
   4-methyl-3-hydroxy-hexanoyl-ACP → 4-methyl-trans-hex-2-enoyl-ACP + H2O  (cytosol)
   MetaNetX MNXR27635

30. 4-methyl-trans-hex-2-enoyl-ACPNAD+ oxidoreductase (A-specific), EC 1.3.1.9
   4-methyl-trans-hex-2-enoyl-ACP + H+ + NADH → 4-methyl-hexanoyl-ACP + NAD+  (cytosol)
   Genes: A4C44_RS14770
   MetaNetX MNXR27707

31. 4-methyl-hexanoyl-ACPmalonyl-[acyl-carrier-protein] C-acyltransferase (decarboxylating), EC 2.3.1.41
   4-methyl-hexanoyl-ACP + H+ + Malonyl-[acyl-carrier protein] → 6-methyl-3-oxo-octanoyl-ACP + acyl carrier protein + CO2  (cytosol)
   Genes: (A4C44_RS17785 or A4C44_RS16840) and A4C44_RS16860
   MetaNetX MNXR47555

32. 6-methyl-3-oxo-octanoyl-ACPNADP+ oxidoreductase, EC 1.1.1.100
   6-methyl-3-oxo-octanoyl-ACP + H+ + NADPH ⇌ 6-methyl-3-hydroxy-octanoyl-ACP + NADP+  (cytosol)
   Genes: A4C44_RS16850 or A4C44_RS17805
   MetaNetX MNXR27638

33. 6-methyl-3-hydroxy-octanoyl-ACP hydro-lyase, EC 4.2.1.59
   6-methyl-3-hydroxy-octanoyl-ACP → 6-methyl-trans-oct-2-enoyl-ACP + H2O  (cytosol)
   MetaNetX MNXR27639

34. 6-methyl-trans-oct-2-enoyl-ACPNAD+ oxidoreductase (A-specific), EC 1.3.1.9
   6-methyl-trans-oct-2-enoyl-ACP + H+ + NADH → 6-methyl-octanoyl-ACP + NAD+  (cytosol)
   Genes: A4C44_RS14770
   MetaNetX MNXR27708

35. 6-methyl-octanoyl-ACPmalonyl-[acyl-carrier-protein] C-acyltransferase (decarboxylating), EC 2.3.1.41
   6-methyl-octanoyl-ACP + H+ + Malonyl-[acyl-carrier protein] → 8-methyl-3-oxo-decanoyl-ACP + acyl carrier protein + CO2  (cytosol)
   Genes: A4C44_RS16860 and (A4C44_RS16840 or A4C44_RS17785)
   MetaNetX MNXR47556

36. 8-methyl-3-oxo-decanoyl-ACPNADP+ oxidoreductase, EC 1.1.1.100
   8-methyl-3-oxo-decanoyl-ACP + H+ + NADPH ⇌ 8-methyl-3-hydroxy-decanoyl-ACP + NADP+  (cytosol)
   Genes: A4C44_RS17805 or A4C44_RS16850
   MetaNetX MNXR27642

37. 8-methyl-3-hydroxy-decanoyl-ACP hydro-lyase, EC 4.2.1.59
   8-methyl-3-hydroxy-decanoyl-ACP → 8-methyl-trans-dec-2-enoyl-ACP + H2O  (cytosol)
   MetaNetX MNXR27643

38. 8-methyl-trans-dec-2-enoyl-ACPNAD+ oxidoreductase (A-specific), EC 1.3.1.9
   8-methyl-trans-dec-2-enoyl-ACP + H+ + NADH → 8-methyl-decanoyl-ACP + NAD+  (cytosol)
   Genes: A4C44_RS14770
   MetaNetX MNXR27709

39. 8-methyl-decanoyl-ACPmalonyl-[acyl-carrier-protein] C-acyltransferase (decarboxylating), EC 2.3.1.41
   8-methyl-decanoyl-ACP + H+ + Malonyl-[acyl-carrier protein] → 10-methyl-3-oxo-dodecanoyl-ACP + acyl carrier protein + CO2  (cytosol)
   Genes: A4C44_RS16860 and (A4C44_RS16840 or A4C44_RS17785)
   MetaNetX MNXR47557

40. 10-methyl-3-oxo-dodecanoyl-ACPNADP+ oxidoreductase, EC 1.1.1.100
   10-methyl-3-oxo-dodecanoyl-ACP + H+ + NADPH ⇌ 10-methyl-3-hydroxy-dodecanoyl-ACP + NADP+  (cytosol)
   Genes: A4C44_RS16850 or A4C44_RS17805
   MetaNetX MNXR27646

41. 10-methyl-3-hydroxy-dodecanoyl-ACP hydro-lyase, EC 4.2.1.59
   10-methyl-3-hydroxy-dodecanoyl-ACP → 10-methyl-trans-dodec-2-enoyl-ACP + H2O  (cytosol)
   MetaNetX MNXR27647

42. 10-methyl-trans-dodec-2-enoyl-ACPNAD+ oxidoreductase (A-specific), EC 1.3.1.9
   10-methyl-trans-dodec-2-enoyl-ACP + H+ + NADH → 10-methyl-dodecanoyl-ACP + NAD+  (cytosol)
   Genes: A4C44_RS14770
   MetaNetX MNXR27710

43. 10-methyl-dodecanoyl-ACPmalonyl-[acyl-carrier-protein] C-acyltransferase (decarboxylating), EC 2.3.1.41
   10-methyl-dodecanoyl-ACP + H+ + Malonyl-[acyl-carrier protein] → 12-methyl-3-oxo-tetra-decanoyl-ACP + acyl carrier protein + CO2  (cytosol)
   Genes: (A4C44_RS17785 or A4C44_RS16840) and A4C44_RS16860
   MetaNetX MNXR47558

44. 12-methyl-3-oxo-tetra-decanoyl-ACPNADP+ oxidoreductase, EC 1.1.1.100
   12-methyl-3-oxo-tetra-decanoyl-ACP + H+ + NADPH ⇌ 12-methyl-3-hydroxy-tetra-decanoyl-ACP + NADP+  (cytosol)
   Genes: A4C44_RS16850 or A4C44_RS17805
   MetaNetX MNXR27650

45. 12-methyl-3-hydroxy-tetra-decanoyl-ACP hydro-lyase, EC 4.2.1.59
   12-methyl-3-hydroxy-tetra-decanoyl-ACP → 12-methyl-trans-tetra-dec-2-enoyl-ACP + H2O  (cytosol)
   MetaNetX MNXR27651

46. 12-methyl-trans-tetra-dec-2-enoyl-ACPNAD+ oxidoreductase (A-specific), EC 1.3.1.9
   12-methyl-trans-tetra-dec-2-enoyl-ACP + H+ + NADH → 12-methyl-tetra-decanoyl-ACP + NAD+  (cytosol)
   Genes: A4C44_RS14770
   MetaNetX MNXR27711

47. 12-methyl-tetra-decanoyl-ACPmalonyl-[acyl-carrier-protein] C-acyltransferase (decarboxylating), EC 2.3.1.41
   12-methyl-tetra-decanoyl-ACP + H+ + Malonyl-[acyl-carrier protein] → 14-methyl-3-oxo-hexa-decanoyl-ACP + acyl carrier protein + CO2  (cytosol)
   Genes: A4C44_RS16860 and (A4C44_RS16840 or A4C44_RS17785)
   MetaNetX MNXR47559

48. 14-methyl-3-oxo-hexa-decanoyl-ACPNADP+ oxidoreductase, EC 1.1.1.100
   14-methyl-3-oxo-hexa-decanoyl-ACP + H+ + NADPH ⇌ 14-methyl-3-hydroxy-hexa-decanoyl-ACP + NADP+  (cytosol)
   Genes: A4C44_RS16850 or A4C44_RS17805
   MetaNetX MNXR27654

49. 14-methyl-3-hydroxy-hexa-decanoyl-ACP hydro-lyase, EC 4.2.1.59
   14-methyl-3-hydroxy-hexa-decanoyl-ACP → 14-methyl-trans-hexa-dec-2-enoyl-ACP + H2O  (cytosol)
   MetaNetX MNXR27655

50. 14-methyl-trans-hexa-dec-2-enoyl-ACPNAD+ oxidoreductase (A-specific), EC 1.3.1.9
   14-methyl-trans-hexa-dec-2-enoyl-ACP + H+ + NADH → 14-methyl-hexa-decanoyl-ACP + NAD+  (cytosol)
   Genes: A4C44_RS14770
   MetaNetX MNXR27712

51. 10-methyl-trans-undec-2-enoyl-ACPNAD+ oxidoreductase (A-specific), EC 1.3.1.9
   10-methyl-trans-undec-2-enoyl-ACP + H+ + NADH → 10-methyl-undecanoyl-ACP + NAD+  (cytosol)
   Genes: A4C44_RS14770
   MetaNetX MNXR27722

52. 10-methyl-undecanoyl-ACPmalonyl-[acyl-carrier-protein] C-acyltransferase (decarboxylating), EC 2.3.1.41
   10-methyl-undecanoyl-ACP + H+ + Malonyl-[acyl-carrier protein] → 12-methyl-3-oxo-tridecanoyl-ACP + acyl carrier protein + CO2  (cytosol)
   Genes: A4C44_RS16860 and (A4C44_RS16840 or A4C44_RS17785)
   MetaNetX MNXR47572

53. 12-methyl-3-oxo-tridecanoyl-ACPNADP+ oxidoreductase, EC 1.1.1.100
   12-methyl-3-oxo-tridecanoyl-ACP + H+ + NADPH ⇌ 12-methyl-3-hydroxy-tridecanoyl-ACP + NADP+  (cytosol)
   Genes: A4C44_RS16850 or A4C44_RS17805
   MetaNetX MNXR27700

54. 12-methyl-trans-tridec-2-enoyl-ACPNAD+ oxidoreductase (A-specific), EC 1.3.1.9
   12-methyl-trans-tridec-2-enoyl-ACP + H+ + NADH → 12-methyl-tridecanoyl-ACP + NAD+  (cytosol)
   Genes: A4C44_RS14770
   MetaNetX MNXR27723

55. 12-methyl-tridecanoyl-ACPmalonyl-[acyl-carrier-protein] C-acyltransferase (decarboxylating), EC 2.3.1.41
   12-methyl-tridecanoyl-ACP + H+ + Malonyl-[acyl-carrier protein] → 14-methyl-3-oxo-pentadecanoyl-ACP + acyl carrier protein + CO2  (cytosol)
   Genes: (A4C44_RS16840 or A4C44_RS17785) and A4C44_RS16860
   MetaNetX MNXR47573

56. 14-methyl-3-oxo-pentadecanoyl-ACPNADP+ oxidoreductase, EC 1.1.1.100
   14-methyl-3-oxo-pentadecanoyl-ACP + H+ + NADPH ⇌ 14-methyl-3-hydroxy-pentadecanoyl-ACP + NADP+  (cytosol)
   Genes: A4C44_RS17805 or A4C44_RS16850
   MetaNetX MNXR27704

57. 14-methyl-trans-pentadec-2-enoyl-ACPNAD+ oxidoreductase (A-specific), EC 1.3.1.9
   14-methyl-trans-pentadec-2-enoyl-ACP + H+ + NADH → 14-methyl-pentadecanoyl-ACP + NAD+  (cytosol)
   Genes: A4C44_RS14770
   MetaNetX MNXR27724

58. 4-methyl-trans-pent-2-enoyl-ACPNAD+ oxidoreductase (A-specific), EC 1.3.1.9
   4-methyl-trans-pent-2-enoyl-ACP + H+ + NADH → 4-methyl-pentanoyl-ACP + NAD+  (cytosol)
   Genes: A4C44_RS14770
   MetaNetX MNXR27719

59. 4-methyl-pentanoyl-ACPmalonyl-[acyl-carrier-protein] C-acyltransferase (decarboxylating), EC 2.3.1.41
   4-methyl-pentanoyl-ACP + H+ + Malonyl-[acyl-carrier protein] → 6-methyl-3-oxo-heptanoyl-ACP + acyl carrier protein + CO2  (cytosol)
   Genes: (A4C44_RS16840 or A4C44_RS17785) and A4C44_RS16860
   MetaNetX MNXR47569

60. 6-methyl-3-oxo-heptanoyl-ACPNADP+ oxidoreductase, EC 1.1.1.100
   6-methyl-3-oxo-heptanoyl-ACP + H+ + NADPH ⇌ 6-methyl-3-hydroxy-heptanoyl-ACP + NADP+  (cytosol)
   Genes: A4C44_RS16850 or A4C44_RS17805
   MetaNetX MNXR27688

61. 6-methyl-trans-hept-2-enoyl-ACPNAD+ oxidoreductase (A-specific), EC 1.3.1.9
   6-methyl-trans-hept-2-enoyl-ACP + H+ + NADH → 6-methyl-heptanoyl-ACP + NAD+  (cytosol)
   Genes: A4C44_RS14770
   MetaNetX MNXR27720

62. 6-methyl-heptanoyl-ACPmalonyl-[acyl-carrier-protein] C-acyltransferase (decarboxylating), EC 2.3.1.41
   6-methyl-heptanoyl-ACP + H+ + Malonyl-[acyl-carrier protein] → 8-methyl-3-oxo-nonanoyl-ACP + acyl carrier protein + CO2  (cytosol)
   Genes: (A4C44_RS16840 or A4C44_RS17785) and A4C44_RS16860
   MetaNetX MNXR47570

63. 8-methyl-3-oxo-nonanoyl-ACPNADP+ oxidoreductase, EC 1.1.1.100
   8-methyl-3-oxo-nonanoyl-ACP + H+ + NADPH ⇌ 8-methyl-3-hydroxy-nonanoyl-ACP + NADP+  (cytosol)
   Genes: A4C44_RS16850 or A4C44_RS17805
   MetaNetX MNXR27692

64. 8-methyl-trans-non-2-enoyl-ACPNAD+ oxidoreductase (A-specific), EC 1.3.1.9
   8-methyl-trans-non-2-enoyl-ACP + H+ + NADH → 8-methyl-nonanoyl-ACP + NAD+  (cytosol)
   Genes: A4C44_RS14770
   MetaNetX MNXR27721

65. 8-methyl-nonanoyl-ACPmalonyl-[acyl-carrier-protein] C-acyltransferase (decarboxylating), EC 2.3.1.41
   8-methyl-nonanoyl-ACP + H+ + Malonyl-[acyl-carrier protein] → 10-methyl-3-oxo-undecanoyl-ACP + acyl carrier protein + CO2  (cytosol)
   Genes: (A4C44_RS16840 or A4C44_RS17785) and A4C44_RS16860
   MetaNetX MNXR47571

66. 10-methyl-3-oxo-undecanoyl-ACPNADP+ oxidoreductase, EC 1.1.1.100
   10-methyl-3-oxo-undecanoyl-ACP + H+ + NADPH ⇌ 10-methyl-3-hydroxy-undecanoyl-ACP + NADP+  (cytosol)
   Genes: A4C44_RS16850 or A4C44_RS17805
   MetaNetX MNXR27696

67. 3-hydroxyacyl-CoA dehydratase (3-hydroxyisobutyryl-CoA), EC 4.2.1.17
   2-Methylprop-2-enoyl-CoA + H2O → (S)-3-Hydroxyisobutyryl-CoA  (cytosol)
   Genes: A4C44_RS07695 or A4C44_RS27050
   MetaNetX MNXR32870

68. 2-Methylprop-2-enoyl-CoA (2-Methylbut-2-enoyl-CoA), EC 4.2.1.17
   2-methylcrotonoyl-CoA(4-) + H2O ⇌ (2S,3S)-3-hydroxy-2-methylbutanoyl-CoA(4-)  (cytosol)
   Genes: A4C44_RS27050 or A4C44_RS07695
   MetaNetX MNXR1873

69. 3-hydroxyacyl-CoA dehydrogenase (2-Methylacetoacetyl-CoA), EC 1.1.1.35
   (2S,3S)-3-hydroxy-2-methylbutanoyl-CoA(4-) + NAD+ ⇌ 2-methylacetoacetyl-CoA(4-) + H+ + NADH  (cytosol)
   Genes: unknown gene and (A4C44_RS07695 or A4C44_RS27050)
   MetaNetX MNXR2909

70. Fatty-Acid- Coenzyme A Ligase (Tetradecanoate), EC 6.2.1.3
   ATP + CoA + tetradecanoate (n-C14:0) → AMP + Diphosphate + Tetradecanoyl-CoA (n-C14:0CoA)  (cytosol)
   Genes: A4C44_RS11665

71. C160 Fatty Acid Activation, EC 6.2.1.3
   ATP + CoA + Hexadecanoate (n-C16:0) → AMP + Palmitoyl-CoA (n-C16:0CoA) + Diphosphate  (cytosol)
   Genes: A4C44_RS11665

72. Fatty-Acid- Coenzyme A Ligase (Hexadecenoate)
   ATP + CoA + Hexadecenoate (n-C16:1) ⇌ AMP + Hexadecenoyl-CoA (n-C16:1CoA) + Diphosphate  (cytosol)
   Genes: A4C44_RS11665
   MetaNetX MNXR99156

73. C180 Fatty Acid Activation, EC 6.2.1.3
   ATP + CoA + octadecanoate (n-C18:0) → AMP + Diphosphate + Stearoyl-CoA (n-C18:0CoA)  (cytosol)
   Genes: A4C44_RS11665

74. C181 Fatty Acid Activation, EC 6.2.1.3
   ATP + CoA + octadecenoate (n-C18:1) → AMP + Octadecenoyl-CoA (n-C18:1CoA) + Diphosphate  (cytosol)
   Genes: A4C44_RS11665

75. fatty-acid--CoA ligase (ANTEISO15), EC 6.2.1.3
   ATP + CoA + Fatty acid (Anteiso-C15:0) ⇌ fa4coa,Anteiso-C15:0 CoA Anteisopentadecanoyl-CoA + AMP + Diphosphate  (cytosol)
   Genes: A4C44_RS11665
   MetaNetX MNXR27602

76. fatty-acid--CoA ligase (ANTEISO17), EC 6.2.1.3
   ATP + CoA + Fatty acid (Anteiso-C17:0) ⇌ fa12coa,Anteiso-C17:0 CoA Anteisoheptadecanoyl-CoA + AMP + Diphosphate  (cytosol)
   Genes: A4C44_RS11665
   MetaNetX MNXR27605

77. fatty-acid--CoA ligase (ISO14), EC 6.2.1.3
   ATP + CoA + Fatty acid (Iso-C14:0) ⇌ AMP + fa1coa,Iso-C14:0 CoA Isotetradecanoyl-CoA + Diphosphate  (cytosol)
   Genes: A4C44_RS11665
   MetaNetX MNXR27601

78. fatty-acid--CoA ligase (ISO15), EC 6.2.1.3
   ATP + CoA + Fatty acid (Iso-C15:0) ⇌ AMP + fa3coa,Iso-C15:0 CoA Isopentadecanoyl-CoA + Diphosphate  (cytosol)
   Genes: A4C44_RS11665
   MetaNetX MNXR27603

79. fatty-acid--CoA ligase (ISO16), EC 6.2.1.3
   ATP + CoA + Fatty acid (iso-C16:0) ⇌ AMP + fa6coa,Iso-C16:0 CoA Isohexadecanoyl-CoA + Diphosphate  (cytosol)
   Genes: A4C44_RS11665
   MetaNetX MNXR27604

80. fatty-acid--CoA ligase (ISO17), EC 6.2.1.3
   ATP + CoA + Fatty acid (Iso-C17:0) ⇌ AMP + fa11coa, Iso-C17:0 CoA Isoheptadecanoyl-CoA + Diphosphate  (cytosol)
   Genes: A4C44_RS11665
   MetaNetX MNXR27606

81. 3-hydroxyacyl-CoA dehydrogenase (acetoacetyl-CoA), EC 1.1.1.35
   Acetoacetyl-CoA + H+ + NADH ⇌ (S)-3-hydroxybutanoyl-CoA(4-) + NAD+  (cytosol)
   Genes: unknown gene and (A4C44_RS27050 or A4C44_RS07695)
   MetaNetX MNXR2899

82. 3-hydroxyacyl-CoA dehydratase (3-hydroxybutanoyl-CoA), EC 4.2.1.17
   (S)-3-hydroxybutanoyl-CoA(4-) ⇌ crotonoyl-CoA(4-) + H2O  (cytosol)
   Genes: A4C44_RS07695 or A4C44_RS27050
   MetaNetX MNXR1863

83. 3-hydroxyacyl-CoA dehydrogenase (3-oxohexanoyl-CoA), EC 1.1.1.35
   3-Oxohexanoyl-CoA + H+ + NADH ⇌ (S)-3-Hydroxyhexanoyl-CoA + NAD+  (cytosol)
   Genes: unknown gene and (A4C44_RS27050 or A4C44_RS07695)
   MetaNetX MNXR2901

84. 3-hydroxyacyl-CoA dehydrogenase (3-oxooctanoyl-CoA), EC 1.1.1.35
   3-Oxooctanoyl-CoA + H+ + NADH ⇌ (S)-3-Hydroxyoctanoyl-CoA + NAD+  (cytosol)
   Genes: unknown gene and (A4C44_RS27050 or A4C44_RS07695)
   MetaNetX MNXR2902

85. 3-hydroxyacyl-CoA dehydratase (3-hydroxyoctanoyl-CoA), EC 4.2.1.17
   (S)-3-Hydroxyoctanoyl-CoA ⇌ H2O + trans-Oct-2-enoyl-CoA  (cytosol)
   Genes: A4C44_RS27050 or A4C44_RS07695
   MetaNetX MNXR1867

86. 3-hydroxyacyl-CoA dehydrogenase (3-oxodecanoyl-CoA), EC 1.1.1.35
   3-Oxodecanoyl-CoA + H+ + NADH ⇌ (S)-3-Hydroxydecanoyl-CoA + NAD+  (cytosol)
   Genes: (A4C44_RS07695 or A4C44_RS27050) and unknown gene
   MetaNetX MNXR2903

87. 3-hydroxyacyl-CoA dehydratase (3-hydroxydecanoyl-CoA), EC 4.2.1.17
   (S)-3-Hydroxydecanoyl-CoA ⇌ trans-Dec-2-enoyl-CoA + H2O  (cytosol)
   Genes: A4C44_RS27050 or A4C44_RS07695
   MetaNetX MNXR1868

88. 3-hydroxyacyl-CoA dehydrogenase (3-oxododecanoyl-CoA), EC 1.1.1.35
   3-Oxododecanoyl-CoA + H+ + NADH ⇌ (S)-3-Hydroxydodecanoyl-CoA + NAD+  (cytosol)
   Genes: unknown gene and (A4C44_RS07695 or A4C44_RS27050)
   MetaNetX MNXR2904

89. 3-hydroxyacyl-CoA dehydratase (3-hydroxydodecanoyl-CoA), EC 4.2.1.17
   (S)-3-Hydroxydodecanoyl-CoA ⇌ trans-Dodec-2-enoyl-CoA + H2O  (cytosol)
   Genes: A4C44_RS27050 or A4C44_RS07695
   MetaNetX MNXR1869

90. 3-hydroxyacyl-CoA dehydrogenase (3-oxotetradecanoyl-CoA), EC 1.1.1.35
   3-Oxotetradecanoyl-CoA + H+ + NADH ⇌ (S)-3-Hydroxytetradecanoyl-CoA + NAD+  (cytosol)
   Genes: unknown gene and (A4C44_RS27050 or A4C44_RS07695)
   MetaNetX MNXR2905

91. 3-hydroxyacyl-CoA dehydratase (3-hydroxytetradecanoyl-CoA), EC 4.2.1.17
   (S)-3-Hydroxytetradecanoyl-CoA ⇌ H2O + trans-Tetradec-2-enoyl-CoA  (cytosol)
   Genes: A4C44_RS27050 or A4C44_RS07695
   MetaNetX MNXR1870

92. 3-hydroxyacyl-CoA dehydrogenase (3-oxohexadecanoyl-CoA), EC 1.1.1.35
   3-oxopalmitoyl-CoA(4-) + H+ + NADH ⇌ (S)-3-Hydroxyhexadecanoyl-CoA + NAD+  (cytosol)
   Genes: (A4C44_RS07695 or A4C44_RS27050) and unknown gene
   MetaNetX MNXR2906

93. 3-hydroxyacyl-CoA dehydratase (3-hydroxyhexadecanoyl-CoA), EC 4.2.1.17
   (S)-3-Hydroxyhexadecanoyl-CoA ⇌ H2O + trans-Hexadec-2-enoyl-CoA  (cytosol)
   Genes: A4C44_RS07695 or A4C44_RS27050
   MetaNetX MNXR1871

94. 3-hydroxyadipyl-CoA dehydrogenase (NADH), EC 1.1.1.35
   (3S)-3-Hydroxyadipyl-CoA + NAD+ → H+ + NADH + 3-Oxoadipyl-CoA  (cytosol)
   Genes: unknown gene and (A4C44_RS27050 or A4C44_RS07695)
   MetaNetX MNXR60328

95. beta-ketoacyl-ACP synthase, EC 2.3.1.41
   Acetyl-ACP + H+ + Malonyl-[acyl-carrier protein] → acyl carrier protein + Acetoacetyl-ACP + CO2  (cytosol)
   Genes: ((A4C44_RS17785 or A4C44_RS16840) and A4C44_RS16860) or A4C44_RS07780
   MetaNetX MNXR83172

96. 3-oxoacyl-[acyl-carrier-protein] reductase (n-C4:0), EC 1.1.1.100
   Acetoacetyl-ACP + H+ + NADPH ⇌ (3R)-3-Hydroxyacyl-[acyl-carrier protein] + NADP+  (cytosol)
   Genes: A4C44_RS16850 or A4C44_RS17805
   MetaNetX MNXR74285

97. 3-hydroxyacyl-[acyl-carrier-protein] dehydratase (n-C4:0), EC 4.2.1.59
   (3R)-3-Hydroxyacyl-[acyl-carrier protein] → But-2-enoyl-[acyl-carrier protein] + H2O  (cytosol)
   MetaNetX MNXR71008

98. enoyl-[acyl-carrier-protein] reductase (NADH) (n-C4:0), EC 1.3.1.9
   But-2-enoyl-[acyl-carrier protein] + H+ + NADH → Butyryl-ACP (n-C4:0ACP) + NAD+  (cytosol)
   Genes: A4C44_RS14770

99. 3-oxoacyl-[acyl-carrier-protein] synthase (n-C6:0), EC 2.3.1.41
   Butyryl-ACP (n-C4:0ACP) + H+ + Malonyl-[acyl-carrier protein] → 3-Oxohexanoyl-[acyl-carrier protein] + acyl carrier protein + CO2  (cytosol)
   Genes: (A4C44_RS16860 and (A4C44_RS16840 or A4C44_RS17785)) or A4C44_RS07780
   MetaNetX MNXR81385

100. 3-oxoacyl-[acyl-carrier-protein] reductase (n-C6:0), EC 1.1.1.100
   3-Oxohexanoyl-[acyl-carrier protein] + H+ + NADPH ⇌ (R)-3-Hydroxyhexanoyl-[acyl-carrier protein] + NADP+  (cytosol)
   Genes: A4C44_RS16850 or A4C44_RS17805
   MetaNetX MNXR68190

101. 3-hydroxyacyl-[acyl-carrier-protein] dehydratase (n-C6:0), EC 4.2.1.59
   (R)-3-Hydroxyhexanoyl-[acyl-carrier protein] → H2O + trans-Hex-2-enoyl-[acyl-carrier protein]  (cytosol)
   MetaNetX MNXR68177

102. enoyl-[acyl-carrier-protein] reductase (NADH) (n-C6:0), EC 1.3.1.9
   H+ + NADH + trans-Hex-2-enoyl-[acyl-carrier protein] → Hexanoyl-ACP (n-C6:0ACP) + NAD+  (cytosol)
   Genes: A4C44_RS14770
   MetaNetX MNXR68780

103. 3-oxoacyl-[acyl-carrier-protein] synthase (n-C8:0), EC 2.3.1.41
   H+ + Hexanoyl-ACP (n-C6:0ACP) + Malonyl-[acyl-carrier protein] → 3-Oxooctanoyl-[acyl-carrier protein] + acyl carrier protein + CO2  (cytosol)
   Genes: (A4C44_RS16860 and (A4C44_RS16840 or A4C44_RS17785)) or A4C44_RS07780
   MetaNetX MNXR81386

104. 3-oxoacyl-[acyl-carrier-protein] reductase (n-C8:0), EC 1.1.1.100
   3-Oxooctanoyl-[acyl-carrier protein] + H+ + NADPH ⇌ (R)-3-Hydroxyoctanoyl-[acyl-carrier protein] + NADP+  (cytosol)
   Genes: A4C44_RS16850 or A4C44_RS17805
   MetaNetX MNXR68191

105. 3-hydroxyacyl-[acyl-carrier-protein] dehydratase (n-C8:0), EC 4.2.1.59
   (R)-3-Hydroxyoctanoyl-[acyl-carrier protein] → H2O + trans-Oct-2-enoyl-[acyl-carrier protein]  (cytosol)
   MetaNetX MNXR68178

106. enoyl-[acyl-carrier-protein] reductase (NADH) (n-C8:0), EC 1.3.1.9
   H+ + NADH + trans-Oct-2-enoyl-[acyl-carrier protein] → NAD+ + Octanoyl-ACP (n-C8:0ACP)  (cytosol)
   Genes: A4C44_RS14770
   MetaNetX MNXR68782

107. 3-oxoacyl-[acyl-carrier-protein] synthase (n-C10:0), EC 2.3.1.41
   H+ + Malonyl-[acyl-carrier protein] + Octanoyl-ACP (n-C8:0ACP) → 3-Oxodecanoyl-[acyl-carrier protein] + acyl carrier protein + CO2  (cytosol)
   Genes: ((A4C44_RS17785 or A4C44_RS16840) and A4C44_RS16860) or A4C44_RS07780
   MetaNetX MNXR81380

108. 3-oxoacyl-[acyl-carrier-protein] reductase (n-C10:0), EC 1.1.1.100
   3-Oxodecanoyl-[acyl-carrier protein] + H+ + NADPH ⇌ (R)-3-Hydroxydecanoyl-[acyl-carrier protein] + NADP+  (cytosol)
   Genes: A4C44_RS16850 or A4C44_RS17805
   MetaNetX MNXR68183

109. 3-hydroxyacyl-[acyl-carrier-protein] dehydratase (n-C10:0), EC 4.2.1.59
   (R)-3-Hydroxydecanoyl-[acyl-carrier protein] → H2O + trans-Dec-2-enoyl-[acyl-carrier protein]  (cytosol)
   MetaNetX MNXR68167

110. enoyl-[acyl-carrier-protein] reductase (NADH) (n-C10:0), EC 1.3.1.9
   H+ + NADH + trans-Dec-2-enoyl-[acyl-carrier protein] → Decanoyl-ACP (n-C10:0ACP) + NAD+  (cytosol)
   Genes: A4C44_RS14770
   MetaNetX MNXR68768

111. 3-oxoacyl-[acyl-carrier-protein] synthase (n-C12:0), EC 2.3.1.41
   Decanoyl-ACP (n-C10:0ACP) + H+ + Malonyl-[acyl-carrier protein] → 3-Oxododecanoyl-[acyl-carrier protein] + acyl carrier protein + CO2  (cytosol)
   Genes: (A4C44_RS16860 and (A4C44_RS16840 or A4C44_RS17785)) or A4C44_RS07780
   MetaNetX MNXR81381

112. 3-oxoacyl-[acyl-carrier-protein] reductase (n-C12:0), EC 1.1.1.100
   3-Oxododecanoyl-[acyl-carrier protein] + H+ + NADPH ⇌ (R)-3-Hydroxydodecanoyl-[acyl-carrier protein] + NADP+  (cytosol)
   Genes: A4C44_RS16850 or A4C44_RS17805
   MetaNetX MNXR68184

113. 3-hydroxyacyl-[acyl-carrier-protein] dehydratase (n-C12:0), EC 4.2.1.59
   (R)-3-Hydroxydodecanoyl-[acyl-carrier protein] → H2O + trans-Dodec-2-enoyl-[acyl-carrier protein]  (cytosol)
   MetaNetX MNXR68168

114. enoyl-[acyl-carrier-protein] reductase (NADH) (n-C12:0), EC 1.3.1.9
   H+ + NADH + trans-Dodec-2-enoyl-[acyl-carrier protein] → Dodecanoyl-ACP (n-C12:0ACP) + NAD+  (cytosol)
   Genes: A4C44_RS14770
   MetaNetX MNXR68770

115. 3-oxoacyl-[acyl-carrier-protein] synthase (n-C14:0), EC 2.3.1.41
   Dodecanoyl-ACP (n-C12:0ACP) + H+ + Malonyl-[acyl-carrier protein] → 3-Oxotetradecanoyl-[acyl-carrier protein] + acyl carrier protein + CO2  (cytosol)
   Genes: (A4C44_RS16860 and (A4C44_RS16840 or A4C44_RS17785)) or A4C44_RS07780
   MetaNetX MNXR81382

116. 3-oxoacyl-[acyl-carrier-protein] reductase (n-C14:0), EC 1.1.1.100
   3-Oxotetradecanoyl-[acyl-carrier protein] + H+ + NADPH ⇌ (R)-3-Hydroxytetradecanoyl-[acyl-carrier protein] + NADP+  (cytosol)
   Genes: A4C44_RS17805 or A4C44_RS16850
   MetaNetX MNXR68185

117. 3-hydroxyacyl-[acyl-carrier-protein] dehydratase (n-C14:0), EC 4.2.1.59
   (R)-3-Hydroxytetradecanoyl-[acyl-carrier protein] → H2O + trans-Tetradec-2-enoyl-[acyl-carrier protein]  (cytosol)
   MetaNetX MNXR68170

118. enoyl-[acyl-carrier-protein] reductase (NADH) (n-C14:0), EC 1.3.1.9
   H+ + NADH + trans-Tetradec-2-enoyl-[acyl-carrier protein] → Myristoyl-ACP (n-C14:0ACP) + NAD+  (cytosol)
   Genes: A4C44_RS14770
   MetaNetX MNXR68773

119. 3-oxoacyl-[acyl-carrier-protein] synthase (n-C16:0), EC 2.3.1.41
   H+ + Malonyl-[acyl-carrier protein] + Myristoyl-ACP (n-C14:0ACP) → 3-Oxohexadecanoyl-[acyl-carrier protein] + acyl carrier protein + CO2  (cytosol)
   Genes: ((A4C44_RS17785 or A4C44_RS16840) and A4C44_RS16860) or A4C44_RS07780
   MetaNetX MNXR81383

120. 3-oxoacyl-[acyl-carrier-protein] reductase (n-C16:0), EC 1.1.1.100
   3-Oxohexadecanoyl-[acyl-carrier protein] + H+ + NADPH ⇌ R-3-hydroxypalmitoyl-[acyl-carrier protein] + NADP+  (cytosol)
   Genes: A4C44_RS17805 or A4C44_RS16850
   MetaNetX MNXR68186

121. 3-hydroxyacyl-[acyl-carrier-protein] dehydratase (n-C16:0), EC 4.2.1.59
   R-3-hydroxypalmitoyl-[acyl-carrier protein] → H2O + trans-Hexadec-2-enoyl-[acyl-carrier protein]  (cytosol)
   MetaNetX MNXR68172

122. enoyl-[acyl-carrier-protein] reductase (NADH) (n-C16:0), EC 1.3.1.9
   H+ + NADH + trans-Hexadec-2-enoyl-[acyl-carrier protein] → NAD+ + Palmitoyl-ACP (n-C16:0ACP)  (cytosol)
   Genes: A4C44_RS14770
   MetaNetX MNXR74372

123. 3-oxoacyl-[acyl-carrier-protein] synthase (n-C18:0), EC 2.3.1.41
   H+ + Malonyl-[acyl-carrier protein] + Palmitoyl-ACP (n-C16:0ACP) → 3-Oxooctadecanoyl-[acyl-carrier protein] + acyl carrier protein + CO2  (cytosol)
   Genes: A4C44_RS16860 and (A4C44_RS17785 or A4C44_RS16840)
   MetaNetX MNXR79893

124. 3-oxoacyl-[acyl-carrier-protein] reductase (n-C18:0), EC 1.1.1.100
   3-Oxooctadecanoyl-[acyl-carrier protein] + H+ + NADPH ⇌ (R)-3-Hydroxyoctadecanoyl-[acyl-carrier protein] + NADP+  (cytosol)
   Genes: A4C44_RS16850 or A4C44_RS17805
   MetaNetX MNXR27735

125. 3-hydroxyacyl-[acyl-carrier-protein] dehydratase (n-C18:0), EC 4.2.1.59
   (R)-3-Hydroxyoctadecanoyl-[acyl-carrier protein] → H2O + trans-octadec-2-enoyl-[acyl-carrier protein]  (cytosol)
   MetaNetX MNXR27736

126. enoyl-[acyl-carrier-protein] reductase (NADH) (n-C18:0), EC 1.3.1.9
   H+ + NADH + trans-octadec-2-enoyl-[acyl-carrier protein] → NAD+ + Octadecanoyl-ACP (n-C18:0ACP)  (cytosol)
   Genes: A4C44_RS14770
   MetaNetX MNXR27738

Genes: A4C44_RS16850, A4C44_RS17805, A4C44_RS17785, A4C44_RS16840, A4C44_RS16860, A4C44_RS07780, A4C44_RS14770, A4C44_RS07695, A4C44_RS27050, A4C44_RS11665

Subsystem: Fatty acid synthesis